Glycine, serine and threonine metabolism in Melissococcus plutonius (strain ATCC 35311 / CIP 104052 / LMG 20360 / NCIMB 702443)
Subsystem of Path2Models BMID000000141082, a genome-scale metabolic model of Melissococcus plutonius (strain ATCC 35311 / CIP 104052 / LMG 20360 / NCIMB 702443). It holds 10 reactions and 20 genes.
The model assigns no subsystems; reactions are grouped by the KEGG pathway of their KEGG reaction, so a group may be only a fragment of its pathway. Arrows are two-way because the pipeline did not curate directions.

reaction | equation | compartment | EC | gene rule | PMID
MNXR4812_i: L-serine ammonia-lyase | NH4(+) + pyruvate ⇌ L-serine | intracellular | 4.2.1.13, 4.3.1.15, 4.3.1.17, 4.3.1.19 | MPTP_1948 or MPTP_1953 or MetaCyc_GH20_1948_MONOMER or MetaCyc_GH20_1953_MONOMER or MetaCyc_GH20_1763_MONOMER | -
MNXR2619_i: 5,10-Methylenetetrahydrofolate:glycine hydroxymethyltransferase | (6R)-5,10-methylenetetrahydrofolate + H2O + glycine ⇌ L-serine + (6S)-5,6,7,8-tetrahydrofolate | intracellular | 2.1.2.1 | MPTP_1543 or MetaCyc_GH20_1543_MONOMER | -
MNXR5465_i: L-Serine:glyoxylate aminotransferase | L-serine + glyoxylate ⇌ glycine + 3-hydroxypyruvate | intracellular | 2.6.1.45 | MPTP_1543 | -
MNXR4486_i: O-phospho-L-serine phosphohydrolase | H2O + O-phospho-L-serine ⇌ L-serine + phosphate | intracellular | 3.1.3.2, 3.1.3.26, 3.1.3.3, 3.1.3.8 | - | -
MNXR55550_i: S-aminomethyldihydrolipoylprotein:(6S)-tetrahydrofolate aminomethyltransferase (ammonia-forming) | NH4(+) + dihydrolipoylprotein + (6R)-5,10-methylenetetrahydrofolate ⇌ (6S)-5,6,7,8-tetrahydrofolate + S(8)-aminomethyldihydrolipoylprotein | intracellular | 2.1.2.10 | MPTP_1543 | -
MNXR2572_i: dihydrolipoylprotein:NAD+ oxidoreductase | H(+) + NADH(2-) + lipoylprotein ⇌ dihydrolipoylprotein + NAD(+) | intracellular | 1.8.1.4 | MPTP_0948 | -
MNXR4184_i: 3-Phospho-D-glycerate:NAD+ 2-oxidoreductase | H(+) + NADH(2-) + 3-phospho-hydroxypyruvate ⇌ 3-phospho-D-glycerate + NAD(+) | intracellular | 1.1.1.95 | MetaCyc_GH20_517_MONOMER | -
MNXR4195_i: 2-Phospho-D-glycerate 2,3-phosphomutase | 3-phospho-D-glycerate ⇌ 2-phospho-D-glycerate | intracellular | 5.4.2.1, 5.4.2.4 | MPTP_0235 or MPTP_1246 or MPTP_1606 or MPTP_1787 or MetaCyc_GH20_1246_MONOMER or MetaCyc_GH20_1606_MONOMER or MetaCyc_GH20_1787_MONOMER or MetaCyc_GH20_235_MONOMER | -
MNXR2756_i: ATP:(R)-glycerate 3-phosphotransferase | H(+) + 3-phospho-D-glycerate + ADP ⇌ D-glycerate + ATP | intracellular | 2.7.1.31 | MPTP_0079 or MetaCyc_GH20_79_MONOMER or MetaCyc_GH20_80_MONOMER | -
MNXR32268_i: 3-Phosphoserine:2-oxoglutarate aminotransferase | 2-oxoglutarate + O-phospho-L-serine ⇌ 3-phospho-hydroxypyruvate + L-glutamate | intracellular | 2.6.1.52 | - | -